One subsystem of 2098.79 (emmamglass/PATHGENN), a genome-scale metabolic model of Metamycoplasma hominis: 6 reactions and 4 genes.
The model file names no subsystems; reactions are grouped by the subsystem or pathway that their identifiers have in BiGG, VMH, KEGG or MetaCyc, so a group may be only a fragment of its pathway.
Gene identifiers with a prefix, such as mhom:MLBD4_01100, appear to be sequence matches in KEGG and can belong to other species.

- PRPP + 6-Methylmercaptopurine <=> 6-Methylthioinosine-5'-monophosphate + PPi + H+ in the cytosol. 6-Methylthiopurine 5'-Monophosphate Ribonucleotide:Diphosphate Phospho-D-Ribosyltransferase (EC 2.4.2.8), encoded by mhom:MLBD4_01100.
- Mercaptopurine + PRPP <=> 6-Thioinosine 5'-monophosphate + PPi + H+ in the cytosol. 6-Thioinosine 5'-Monophosphate:Diphosphate Phospho-D-Ribosyltransferase (EC 2.4.2.8), encoded by mhom:MLBD4_01100.
- H2O + NAD + 6-Thioinosine 5'-monophosphate <=> 6-Thioxanthine 5'-monophosphate + NADH + H+ in the cytosol. 6-thioinosine 5'-monophosphate:NAD+ oxidoreductase (EC 1.1.1.205), encoded by cbo:CBO3296.
- Thioguanine + PRPP <=> 6-Thioguanosine monophosphate + PPi + H+ in the cytosol. 6-Thioguanosine Monophosphate:Diphosphate Phospho-D-Ribosyltransferase (EC 2.4.2.8), encoded by mhom:MLBD4_01100.
- Floxuridine + ATP <=> 5-Fluorodeoxyuridine monophosphate + ADP + H+ in the cytosol. ATP:5-fluorodeoxyuridine 5'-phosphotransferase (EC 2.7.1.21), encoded by mho:MHO_0550.
- 5'-Deoxy-5-fluorocytidine + H2O + H+ <=> Doxifluridine + NH3 in the cytosol. 5'-deoxy-5-fluorocytidine aminohydrolase (EC 3.5.4.5), encoded by mhom:MLBD4_01520.

Subsystem: Drug metabolism - other enzymes